One subsystem of AGORA2 Bacillus cereus VDM021, a genome-scale metabolic model of Bacillus cereus VDM021, version 2.01: 13 reactions and 27 genes.

1. acetyl-CoA C-acyltransferase (butanoyl-CoA) (r), EC 2.3.1.16
   Acetyl-CoA + Butanoyl-CoA ⇌ 3-Oxohexanoyl-CoA + CoA  (cytosol)
   Genes: KOY_RS02170 or (KOY_RS19130 or WP_016131078.1 or KOY_RS21330 or KOY_RS24605 or KOY_RS00545) or (WP_016133233.1 or KOY_RS19130 or WP_016131803.1 or WP_016132460.1 or KOY_RS21330 or WP_016116683.1 or KOY_RS24605 or KOY_RS00545)

2. acetyl-CoA C-acyltransferase (hexanoyl-CoA) (r), EC 2.3.1.16
   Acetyl-CoA + Hexanoyl-CoA (n-C6:0CoA) ⇌ 3-Oxooctanoyl-CoA + CoA  (cytosol)
   Genes: KOY_RS02170 or (KOY_RS00545 or KOY_RS24605 or KOY_RS21330 or WP_016131078.1 or KOY_RS19130)

3. acetyl-CoA C-acyltransferase (octanoyl-CoA) (r), EC 2.3.1.16
   Acetyl-CoA + Octanoyl-CoA (n-C8:0CoA) ⇌ 3-Oxodecanoyl-CoA + CoA  (cytosol)
   Genes: KOY_RS02170 or (WP_016131078.1 or KOY_RS19130 or KOY_RS00545 or KOY_RS21330 or KOY_RS24605)

4. acetyl-CoA C-acyltransferase (decanoyl-CoA) (r), EC 2.3.1.16
   Acetyl-CoA + Decanoyl-CoA (n-C10:0CoA) ⇌ 3-Oxododecanoyl-CoA + CoA  (cytosol)
   Genes: KOY_RS02170 or (KOY_RS19130 or WP_016131078.1 or KOY_RS21330 or KOY_RS24605 or KOY_RS00545)

5. acetyl-CoA C-acyltransferase (dodecanoyl-CoA) (r), EC 2.3.1.16
   Acetyl-CoA + Dodecanoyl-CoA (n-C12:0CoA) ⇌ 3-Oxotetradecanoyl-CoA + CoA  (cytosol)
   Genes: KOY_RS02170 or (KOY_RS19130 or WP_016131078.1 or KOY_RS00545 or KOY_RS24605 or KOY_RS21330)

6. acetyl-CoA C-acyltransferase (tetradecanoyl-CoA) (r), EC 2.3.1.16
   Acetyl-CoA + Tetradecanoyl-CoA (n-C14:0CoA) ⇌ 3-oxopalmitoyl-CoA(4-) + CoA  (cytosol)
   Genes: KOY_RS02170 or (KOY_RS19130 or WP_016131078.1 or KOY_RS21330 or KOY_RS24605 or KOY_RS00545)

7. Acetyl Coenzyme A Carboxylase, EC 6.4.1.2
   Acetyl-CoA + ATP + Bicarbonate → ADP + H+ + Malonyl-CoA + phosphate  (cytosol)
   Genes: KOY_RS03850 or KOY_RS07005 or KOY_RS04230

8. Malonyl Coenzyme A-Acp Transacylase, EC 2.3.1.85
   acyl carrier protein + Malonyl-CoA ⇌ CoA + Malonyl-[acyl-carrier protein]  (cytosol)
   Genes: KOY_RS20430 or WP_016115975.1

9. Acetyl Coenzyme A Acp Transacylase, EC 2.3.1.38
   acyl carrier protein + Acetyl-CoA ⇌ Acetyl-ACP + CoA  (cytosol)
   Genes: (KOY_RS06030 or KOY_RS15935) and (KOY_RS17280 or KOY_RS06025)

10. (3S)-3-Hydroxyacyl-CoA:NAD+ oxidoreductase
   (S)-3-Hydroxyacyl-CoA + NAD+ ⇌ 3-Oxoacyl-CoA + H+ + NADH  (cytosol)
   Genes: KOY_RS00550 or KOY_RS24610

11. (3R)-3-Hydroxyacyl-CoA:NADP+ oxidoreductase
   NADP+ + (R)-3-Hydroxyacyl-CoA ⇌ 3-Oxoacyl-CoA + H+ + NADPH  (cytosol)
   Genes: KOY_RS06830 or WP_016131263.1

12. (S)-3-Hydroxybutanoyl-CoA:NADP+ oxidoreductase
   3-Hydroxybutanoyl-CoA + NADP+ ⇌ Acetoacetyl-CoA + 2 H+ + NADPH  (cytosol)
   Genes: WP_006096674.1 or KOY_RS02165 or KOY_RS24610

13. Palmitoyl-CoA:retinol O-acyltransferase
   O2 + Palmitoyl-CoA (n-C16:0CoA) + All-trans-Retinol → Retinyl Palmitate + CoA + H2O  (cytosol)
   Genes: KOY_RS02355 or WP_016132472.1

Subsystem: Fatty acid oxidation